Pathway: Streptomycin biosynthesis - Pantoea sp. SOD02
KEGG pathway panz00521
Organism: Pantoea sp. SOD02 (Prokaryotes > Bacteria > Enterobacteria > Pantoea)
Derived from the reference map by orthology, which does not show that the pathway is active here.
Only part of this genome's gene assignments is listed here.
Class: Metabolism > Biosynthesis of other secondary metabolites

[dTDP-L-Rha biosynthesis, Glc-1P => dTDP-L-Rha (module M00793, complete in this genome)]
1) D-Glucose 1-phosphate => dTDP-glucose. dTTP + D-Glucose 1-phosphate <=> Diphosphate + dTDP-glucose (R02328, EC 2.7.7.24). Catalysed by glucose-1-phosphate thymidylyltransferase: rfbA (NR302_12245).
2) dTDP-glucose => dTDP-4-oxo-6-deoxy-D-glucose. dTDP-glucose <=> dTDP-4-oxo-6-deoxy-D-glucose + H2O (R06513, EC 4.2.1.46). Catalysed by dTDP-glucose 4,6-dehydratase: rfbB (NR302_12255).
3) dTDP-4-oxo-6-deoxy-D-glucose <=> dTDP-4-dehydro-beta-L-rhamnose (R06514, EC 5.1.3.13). Catalysed by dTDP-4-dehydrorhamnose 3,5-epimerase: rfbC (NR302_12240).
4) dTDP-4-dehydro-beta-L-rhamnose => dTDP-L-rhamnose. dTDP-L-rhamnose + NADP+ <=> dTDP-4-dehydro-beta-L-rhamnose + NADPH + H+ (R02777, EC 1.1.1.133). Catalysed by dTDP-4-dehydrorhamnose reductase: rfbD (NR302_12250).

[Further reactions]
* D-Glucose 1-phosphate <=> D-Glucose 6-phosphate (R08639, EC 5.4.2.2). Catalysed by phosphoglucomutase: pgm (NR302_05800).
* D-Glucose => D-Glucose 6-phosphate. ATP + D-Glucose <=> ADP + D-Glucose 6-phosphate (R00299, EC 2.7.1.2). Catalysed by glucokinase: glk (NR302_13490).

[Modules complete in this genome]
* dTDP-L-Rha biosynthesis, Glc-1P => dTDP-L-Rha (M00793)
